One subsystem of AGORA2 Streptococcus mutans U2B, a genome-scale metabolic model of Streptococcus mutans U2B, version 2.01: 6 reactions and 7 genes.

- Glyceraldehyde 3-phosphate + L-glutamine + D-ribulose 5-phosphate(2-) => L-glutamate + 3 H2O + H+ + phosphate + Pyridoxal 5-phosphate in the cytosol. Pyridoxine biosynthesis glutamine amidotransferase (EC 2.4.2.-), no gene assigned.
- L-glutamate + 2-Oxo-3-hydroxy-4-phosphobutanoate <=> 2-Oxoglutarate + O-Phospho-4-hydroxy-L-threonine in the cytosol. O-Phospho-4-hydroxy-L-threonine:2-oxoglutarate aminotransferase (EC 2.6.1.52), encoded by 857106.3.850.peg.
- H2O + O-Phospho-4-hydroxy-L-threonine => 4-Hydroxy-L-threonine + phosphate in the cytosol. 4-Hydroxy-L-threonine synthase (EC 4.2.3.1), encoded by SMU101_RS01805 or WP_002263406.1.
- ATP + Pyridoxamine => ADP + H+ + Pyridoxamine 5-phosphate in the cytosol. Pyridoxamine Kinase (EC 2.7.1.35), encoded by SMU101_RS04625 or (SMU101_RS04580 or WP_002262830.1).
- ATP + Pyridoxal => ADP + H+ + Pyridoxal 5-phosphate in the cytosol. Pyridoxal Kinase (EC 2.7.1.35), encoded by 857106.3.986_11.peg.
- ATP + Pyridoxine => ADP + H+ + Pyridoxine 5-phosphate in the cytosol. Pyridoxine Kinase (EC 2.7.1.35), encoded by SMU101_RS04625 or (SMU101_RS04580 or WP_002262830.1).

Genes: SMU101_RS01805, WP_002263406.1, 857106.3.850.peg, SMU101_RS04625, SMU101_RS04580, WP_002262830.1, 857106.3.986_11.peg

Subsystem: Vitamin B6 metabolism